AGORA2 Escherichia coli TW15901: Nitrogen metabolism
Organism: Escherichia coli TW15901
6 reactions and 3 genes.

reaction | equation | compartment | EC | gene rule | PMID
carbamate hydro-lyase | Cyanate + Water => Carbamate | cytosol | 4.2.1.104 | BD75_RS20615 | -
carbamate hydro-lyase | Carbamate + 2 proton <=> Carbon dioxide + Ammonium | cytosol | 4.2.1.104 | BD75_RS20615 | -
Cyanate C-N-lyase | Cyanate + proton + Bicarbonate <=> Carbamate + Carbon dioxide | cytosol | - | BD75_RS20615 | -
nitric oxide dioxygenase | Nicotinamide adenine dinucleotide - reduced + 2 Nitric oxide + 2 O2 => proton + Nicotinamide adenine dinucleotide + 2 Nitrate | cytosol | 1.14.12.17 | 1005562.3.2854_88.peg | -
nitric oxide dioxygenase | Nicotinamide adenine dinucleotide phosphate - reduced + 2 Nitric oxide + 2 O2 => proton + Nicotinamide adenine dinucleotide phosphate + 2 Nitrate | cytosol | 1.14.12.17 | 1005562.3.2854_88.peg | -
Ureidoglycolate hydrolase | Water + 2 proton + (-)-Ureidoglycolate => Carbon dioxide + glyoxylate + 2 Ammonium | cytosol | 3.5.3.19 | BD75_RS19840 | -

Genes: BD75_RS20615, 1005562.3.2854_88.peg, BD75_RS19840